A KEGG organism pathway
Organism: Haemophilus influenzae Hi375 (Prokaryotes > Bacteria > other Gammaproteobacteria > Haemophilus) (part 4 of 5)
Projected from a reference pathway through KEGG orthologs, so not all of it need apply to this organism.

Further reactions
* Thiamin monophosphate <=> Thiamine. Thiamin monophosphate + H2O <=> Thiamine + Orthophosphate (R02135, EC 3.1.3.100). Catalysed by ribosome biogenesis GTPase / thiamine phosphate phosphatase: NF38_05655.
* L-Threonine <=> 2-Oxobutanoate. L-Threonine <=> 2-Oxobutanoate + Ammonia (R00996, EC 4.3.1.19). Catalysed by threonine dehydratase: NF38_01245.
* 7,8-Dihydroneopterin 3'-triphosphate <=> 6-Pyruvoyltetrahydropterin. 7,8-Dihydroneopterin 3'-triphosphate <=> 6-Pyruvoyltetrahydropterin + Triphosphate (R04286, EC 4.2.3.12). Catalysed by 6-pyruvoyltetrahydropterin/6-carboxytetrahydropterin synthase: NF38_08195.
* N-Acetyl-D-mannosamine <=> N-Acetyl-D-mannosamine 6-phosphate. ATP + N-Acetyl-D-mannosamine <=> ADP + N-Acetyl-D-mannosamine 6-phosphate (R02705, EC 2.7.1.60). Catalysed by N-acylmannosamine kinase: NF38_04700.
* N-Acetylneuraminate <=> CMP-N-acetylneuraminate. CTP + N-Acetylneuraminate <=> Diphosphate + CMP-N-acetylneuraminate (R01117, EC 2.7.7.43). Catalysed by N-acylneuraminate cytidylyltransferase: NF38_06255.
* Ammonia <=> L-Glutamine. ATP + L-Glutamate + Ammonia <=> ADP + Orthophosphate + L-Glutamine (R00253, EC 6.3.1.2). Catalysed by glutamine synthetase: glnA (NF38_00610).
* (2R)-3-Sulfolactate <=> 3-Sulfopyruvate. (2R)-3-Sulfolactate + NAD+ <=> 3-Sulfopyruvate + NADH + H+ (R07136, EC 1.1.1.37). Catalysed by malate dehydrogenase: NF38_08095.
* L-Aspartate 4-semialdehyde <=> L-2,4-Diaminobutanoate. L-Glutamate + L-Aspartate 4-semialdehyde <=> 2-Oxoglutarate + L-2,4-Diaminobutanoate (R06977, EC 2.6.1.76). Catalysed by diaminobutyrate-2-oxoglutarate transaminase: NF38_00215.
* O-Phospho-L-homoserine <=> L-Threonine. O-Phospho-L-homoserine + H2O <=> L-Threonine + Orthophosphate (R01466, EC 4.2.3.1). Catalysed by threonine synthase: NF38_05035.
* D-Galacturonate <=> D-Tagaturonate (R01983, EC 5.3.1.12). Catalysed by glucuronate isomerase: NF38_05240.
* L-Serine <=> Pyruvate. L-Serine <=> Pyruvate + Ammonia (R00220, EC 4.3.1.17, 4.3.1.19). Catalysed by L-serine dehydratase: NF38_03940; threonine dehydratase: NF38_01245.
* 8-Amino-7-(carboxyamino)nonanoate <=> Dethiobiotin. 8-Amino-7-(carboxyamino)nonanoate + ATP <=> Dethiobiotin + ADP + Orthophosphate (R12934, EC 6.3.3.3). Catalysed by dethiobiotin synthetase: NF38_07115, NF38_07555.
* dTDP-glucose <=> dTDP-4-oxo-6-deoxy-D-glucose. dTDP-glucose <=> dTDP-4-oxo-6-deoxy-D-glucose + H2O (R06513, EC 4.2.1.46). Catalysed by dTDP-glucose 4,6-dehydratase: NF38_00605.
* Decaprenol phosphate + UDP-N-acetyl-D-glucosamine <=> GlcNAc-pyrophosphoryldecaprenol. UDP-N-acetyl-D-glucosamine + Decaprenol phosphate <=> UMP + GlcNAc-pyrophosphoryldecaprenol (R12075, EC 2.7.8.35). Catalysed by UDP-GlcNAc:undecaprenyl-phosphate/decaprenyl-phosphate GlcNAc-1-phosphate transferase: NF38_05635.
* S-Adenosyl-L-methionine <=> S-Adenosyl-L-homocysteine. S-Adenosyl-L-methionine + DNA cytosine <=> S-Adenosyl-L-homocysteine + 5-Methylcytosine in DNA (R04858, EC 2.1.1.37). Catalysed by DNA (cytosine-5)-methyltransferase 1: NF38_03205, NF38_06675, NF38_06795.
* 1D-myo-Inositol 3-phosphate <=> myo-Inositol. 1D-myo-Inositol 3-phosphate + H2O <=> myo-Inositol + Orthophosphate (R01187, EC 3.1.3.25). Catalysed by myo-inositol-1(or 4)-monophosphatase: NF38_00280.
* gamma-L-Glutamylputrescine <=> gamma-Glutamyl-gamma-aminobutyraldehyde. gamma-L-Glutamylputrescine + H2O + Oxygen <=> gamma-Glutamyl-gamma-aminobutyraldehyde + Ammonia + Hydrogen peroxide (R07415, EC 1.4.3.-). Catalysed by gamma-glutamylputrescine oxidase: NF38_02570.
* (S)-Malate <=> Pyruvate + CO2. (S)-Malate + NADP+ <=> Pyruvate + CO2 + NADPH + H+ (R00216, EC 1.1.1.40). Catalysed by malate dehydrogenase (oxaloacetate-decarboxylating)(NADP+): NF38_06120.
* Dihydrolipoylprotein <=> Lipoylprotein. Dihydrolipoylprotein + NAD+ <=> Lipoylprotein + NADH + H+ (R03815, EC 1.8.1.4). Catalysed by dihydrolipoyl dehydrogenase: NF38_06055.
* sn-Glycerol 3-phosphate <=> 1-Acyl-sn-glycerol 3-phosphate. sn-Glycerol 3-phosphate + Acyl-CoA <=> 1-Acyl-sn-glycerol 3-phosphate + CoA (R00851, EC 2.3.1.15). Catalysed by glycerol-3-phosphate O-acyltransferase: NF38_01210.
* 1-Acyl-sn-glycerol 3-phosphate <=> Phosphatidate. Phosphatidate + CoA <=> 1-Acyl-sn-glycerol 3-phosphate + Acyl-CoA (R02241, EC 2.3.1.51). Catalysed by 1-acyl-sn-glycerol-3-phosphate acyltransferase: NF38_01275.
* (S)-1-Pyrroline-5-carboxylate <=> L-Proline. L-Proline + NAD+ <=> (S)-1-Pyrroline-5-carboxylate + NADH + H+ (R01248, EC 1.5.1.2). Catalysed by pyrroline-5-carboxylate reductase: NF38_03835.
* L-Arogenate <=> L-Phenylalanine. L-Arogenate <=> L-Phenylalanine + H2O + CO2 (R00691, EC 4.2.1.51). Catalysed by chorismate mutase / prephenate dehydratase: pheA.
* N-Acetyl-D-glucosamine <=> N-Acetyl-D-glucosamine 6-phosphate. ATP + N-Acetyl-D-glucosamine <=> ADP + N-Acetyl-D-glucosamine 6-phosphate (R01201, EC 2.7.1.59). Catalysed by N-acetylglucosamine kinase: NF38_04520.
* Starch <=> D-Glucose 1-phosphate. Starch + Orthophosphate <=> Amylose + D-Glucose 1-phosphate (R02111, EC 2.4.1.1). Catalysed by glycogen phosphorylase: NF38_06610; 4-alpha-glucanotransferase: NF38_06585; glycogen debranching enzyme: NF38_06595.
* Hexadecanoic acid <=> Palmitoyl-CoA. ATP + Hexadecanoic acid + CoA <=> AMP + Palmitoyl-CoA + Diphosphate (R01280, EC 6.2.1.3). Catalysed by long-chain-fatty-acid---CoA ligase: NF38_03105, NF38_05480.
* D-Ribose 5-phosphate <=> 5-Phospho-alpha-D-ribose 1-diphosphate. ATP + D-Ribose 5-phosphate <=> AMP + 5-Phospho-alpha-D-ribose 1-diphosphate (R01049, EC 2.7.6.1). Catalysed by ribose-phosphate pyrophosphokinase: NF38_07845.
* D-Ribose 5-phosphate + D-Glyceraldehyde 3-phosphate + L-Glutamine <=> Pyridoxal phosphate. D-Ribose 5-phosphate + D-Glyceraldehyde 3-phosphate + L-Glutamine <=> Pyridoxal phosphate + L-Glutamate + 3 H2O + Orthophosphate (R10089, EC 4.3.3.6). Catalysed by pyridoxal 5'-phosphate synthase pdxS subunit: NF38_05990; pyridoxal 5'-phosphate synthase pdxT subunit: NF38_05985.
* 2-Oxoadipate <=> Glutaryl-CoA. 2-Oxoadipate + CoA + NAD+ <=> Glutaryl-CoA + CO2 + NADH + H+ (R01933, EC 1.2.1.-). Catalysed by dihydrolipoyl dehydrogenase: NF38_06055; 2-oxoglutarate dehydrogenase E2 component (dihydrolipoamide succinyltransferase): NF38_05925.
* Malonyl-[acyl-carrier protein] + Hexadecanoyl-[acp] <=> 3-Oxostearoyl-[acp]. Hexadecanoyl-[acp] + Malonyl-[acyl-carrier protein] <=> 3-Oxostearoyl-[acp] + Acyl-carrier protein + CO2 (R07762, EC 2.3.1.41). Catalysed by 3-oxoacyl-[acyl-carrier-protein] synthase I: NF38_07480.
* 3-Oxostearoyl-[acp] <=> (3R)-3-Hydroxyoctadecanoyl-[acyl-carrier protein]. 3-Oxostearoyl-[acp] + NADPH + H+ <=> (3R)-3-Hydroxyoctadecanoyl-[acyl-carrier protein] + NADP+ (R07763, EC 1.1.1.100). Catalysed by 3-oxoacyl-[acyl-carrier protein] reductase: fabG.
* (3R)-3-Hydroxyoctadecanoyl-[acyl-carrier protein] <=> (2E)-Octadecenoyl-[acp]. (3R)-3-Hydroxyoctadecanoyl-[acyl-carrier protein] <=> (2E)-Octadecenoyl-[acp] + H2O (R07764, EC 2.3.1.-, 4.2.1.-). Catalysed by 3-hydroxyacyl-[acyl-carrier-protein] dehydratase: NF38_08795.
* (2E)-Octadecenoyl-[acp] <=> Octadecanoyl-[acyl-carrier protein]. (2E)-Octadecenoyl-[acp] + NADH + H+ <=> Octadecanoyl-[acyl-carrier protein] + NAD+ (R07765, EC 1.3.1.9). Catalysed by enoyl-[acyl-carrier protein] reductase I: NF38_05570.
* Retinol <=> Retinal. Retinol + NAD+ <=> Retinal + NADH + H+ (R02124, EC 1.1.1.1). Catalysed by S-(hydroxymethyl)glutathione dehydrogenase / alcohol dehydrogenase: NF38_04505.
* CoA <=> Acyl-carrier protein. CoA + Apo-[acyl-carrier protein] <=> Adenosine 3',5'-bisphosphate + Acyl-carrier protein (R01625, EC 2.7.8.-). Catalysed by 4'-phosphopantetheinyl transferase: NF38_04660.
* Pantetheine 4'-phosphate <=> Dephospho-CoA. Dephospho-CoA + H2O <=> Pantetheine 4'-phosphate + AMP (R03036, EC 3.6.1.9). Catalysed by nucleoside triphosphate diphosphatase: NF38_02760.
* Butanoyl-CoA <=> Acetoacetyl-CoA. Butanoyl-CoA + Acetoacetate <=> Butanoic acid + Acetoacetyl-CoA (R01365, EC 2.8.3.9). Catalysed by acetate CoA/acetoacetate CoA-transferase alpha subunit: NF38_01075; acetate CoA/acetoacetate CoA-transferase beta subunit: NF38_01080.
* Acetoacetyl-CoA <=> Acetoacetate. Acetoacetyl-CoA + Acetate <=> Acetoacetate + Acetyl-CoA (R01359, EC 2.8.3.8). Catalysed by acetate CoA/acetoacetate CoA-transferase alpha subunit: NF38_01075; acetate CoA/acetoacetate CoA-transferase beta subunit: NF38_01080.
* Propanoyl-CoA <=> Propanoyl phosphate. Propanoyl-CoA + Orthophosphate <=> Propanoyl phosphate + CoA (R00921, EC 2.3.1.8). Catalysed by phosphate acetyltransferase: NF38_08130.
* Fumarate <=> L-Aspartate. L-Aspartate <=> Fumarate + Ammonia (R00490, EC 4.3.1.1). Catalysed by aspartate ammonia-lyase: aspA (NF38_02405).
* L-Glutamate <=> D-Glutamate (R00260, EC 5.1.1.3). Catalysed by glutamate racemase: NF38_05510.
* (4R)-4-Hydroxy-2-oxoglutarate <=> L-erythro-4-Hydroxyglutamate. L-erythro-4-Hydroxyglutamate + 2-Oxoglutarate <=> (4R)-4-Hydroxy-2-oxoglutarate + L-Glutamate (R05052, EC 2.6.1.1). Catalysed by aspartate aminotransferase: NF38_07895.
* Ammonia <=> Carbamoyl phosphate. ATP + Ammonia + HCO3- <=> ADP + Carbamoyl phosphate + H2O (R00150, EC 2.7.2.2). Catalysed by carbamate kinase: NF38_02125.
* Pyruvate <=> (S)-Lactate. (S)-Lactate + 2 Ferricytochrome c <=> Pyruvate + 2 Ferrocytochrome c + 2 H+ (R00196, EC 1.1.2.3). Catalysed by L-lactate dehydrogenase (cytochrome): lldD (NF38_05515).
* Pyruvate <=> Acetyl-CoA. Pyruvate + CoA + NAD+ <=> Acetyl-CoA + CO2 + NADH + H+ (R00209, EC 1.2.1.104). Catalysed by pyruvate dehydrogenase E1 component: aceE (NF38_06065); dihydrolipoyl dehydrogenase: NF38_06055; pyruvate dehydrogenase E2 component (dihydrolipoyllysine-residue acetyltransferase): NF38_06060.
* Pyruvate <=> Acetyl-CoA. Acetyl-CoA + Formate <=> CoA + Pyruvate (R00212, EC 2.3.1.54). Catalysed by formate C-acetyltransferase: NF38_04530.
* Pyruvate <=> (R)-Lactate. (R)-Lactate + NAD+ <=> Pyruvate + NADH + H+ (R00704, EC 1.1.1.28). Catalysed by D-lactate dehydrogenase (quinone): NF38_05980; D-lactate dehydrogenase: NF38_05065.
* Pyruvate <=> L-Cysteine. L-Cysteine + H2O <=> Hydrogen sulfide + Pyruvate + Ammonia (R00782, EC 4.4.1.13). Catalysed by cysteine-S-conjugate beta-lyase: NF38_04810; cysteine-S-conjugate beta-lyase: NF38_08570.
* L-Cystine <=> Thiocysteine. L-Cystine + H2O <=> Pyruvate + Ammonia + Thiocysteine (R02408, EC 4.4.1.13). Catalysed by cysteine-S-conjugate beta-lyase: NF38_04810; cysteine-S-conjugate beta-lyase: NF38_08570.
* L-Cysteate <=> 3-Sulfopyruvate. L-Cysteate + 2-Oxoglutarate <=> 3-Sulfopyruvate + L-Glutamate (R02433, EC 2.6.1.1). Catalysed by aspartate aminotransferase: NF38_07895.
* D-Alanine <=> D-Alanyl-D-alanine. ATP + 2 D-Alanine <=> ADP + Orthophosphate + D-Alanyl-D-alanine (R01150, EC 6.3.2.4). Catalysed by D-alanine-D-alanine ligase: NF38_08435.
* 3-Sulfinylpyruvate <=> 3-Sulfino-L-alanine. 3-Sulfino-L-alanine + 2-Oxoglutarate <=> 3-Sulfinylpyruvate + L-Glutamate (R02619, EC 2.6.1.1). Catalysed by aspartate aminotransferase: NF38_07895.
* L-Cysteine + [Enzyme]-cysteine <=> [Enzyme]-S-sulfanylcysteine. [Enzyme]-cysteine + L-Cysteine <=> [Enzyme]-S-sulfanylcysteine + L-Alanine (R07460, EC 2.8.1.7). Catalysed by cysteine desulfurase: NF38_03500.
* Pyruvate <=> (R)-Lactate. (R)-Lactate + Quinone <=> Pyruvate + Hydroquinone (R11591, EC 1.1.5.12). Catalysed by D-lactate dehydrogenase (quinone): NF38_05980.
* Mercaptopyruvate <=> L-Cysteine. L-Cysteine + 2-Oxoglutarate <=> Mercaptopyruvate + Glutamate (R00896, EC 2.6.1.1). Catalysed by aspartate aminotransferase: NF38_07895.
* Phosphoenolpyruvate <=> Pyruvate. Nucleoside triphosphate + Pyruvate <=> NDP + Phosphoenolpyruvate (R02320, EC 2.7.1.40). Catalysed by pyruvate kinase: NF38_07660.
* Glyoxylate <=> Glycolate. Glycolate + NAD+ <=> Glyoxylate + NADH + H+ (R00717, EC 1.1.1.29). Catalysed by glycerate dehydrogenase: NF38_07585.
* 2-Oxoglutarate <=> Succinyl-CoA. 2-Oxoglutarate + CoA + NAD+ <=> Succinyl-CoA + CO2 + NADH + H+ (R08549, EC 1.2.1.105). Catalysed by 2-oxoglutarate dehydrogenase E1 component: NF38_05920; dihydrolipoyl dehydrogenase: NF38_06055; 2-oxoglutarate dehydrogenase E2 component (dihydrolipoamide succinyltransferase): NF38_05925.
* Itaconate <=> Itaconyl-CoA. ATP + Itaconate + CoA <=> ADP + Orthophosphate + Itaconyl-CoA (R02404, EC 6.2.1.5). Catalysed by succinyl-CoA synthetase alpha subunit: NF38_08160; succinyl-CoA synthetase beta subunit: sucC.
* Glycerone phosphate <=> Methylglyoxal. Glycerone phosphate <=> Methylglyoxal + Orthophosphate (R01016, EC 4.2.3.3). Catalysed by methylglyoxal synthase: NF38_06070.
* GTP <=> GMP. GTP + H2O <=> GMP + Diphosphate (R00426, EC 3.6.1.9). Catalysed by nucleoside triphosphate diphosphatase: NF38_02760.
* GTP <=> Guanosine 3'-diphosphate 5'-triphosphate. ATP + GTP <=> AMP + Guanosine 3'-diphosphate 5'-triphosphate (R00429, EC 2.7.6.5). Catalysed by GTP pyrophosphokinase: relA (NF38_03710); GTP diphosphokinase / guanosine-3',5'-bis(diphosphate) 3'-diphosphatase: NF38_05500.
* Guanosine 3',5'-bis(diphosphate) <=> GDP. Guanosine 3',5'-bis(diphosphate) + H2O <=> GDP + Diphosphate (R00336, EC 3.1.7.2). Catalysed by GTP diphosphokinase / guanosine-3',5'-bis(diphosphate) 3'-diphosphatase: NF38_05500.
* GDP <=> GTP. GTP + Pyruvate <=> GDP + Phosphoenolpyruvate (R00430, EC 2.7.1.40). Catalysed by pyruvate kinase: NF38_07660.
* GTP <=> 3',5'-Cyclic GMP. GTP <=> 3',5'-Cyclic GMP + Diphosphate (R00434, EC 4.6.1.1). Catalysed by adenylate cyclase, class 1: NF38_01455.
* Guanine <=> GMP. GMP + Diphosphate <=> Guanine + 5-Phospho-alpha-D-ribose 1-diphosphate (R01229, EC 2.4.2.22, 2.4.2.8). Catalysed by hypoxanthine phosphoribosyltransferase: NF38_08370; xanthine phosphoribosyltransferase: NF38_01680, NF38_01760.
* Xanthine <=> Xanthosine 5'-phosphate. Xanthosine 5'-phosphate + Diphosphate <=> Xanthine + 5-Phospho-alpha-D-ribose 1-diphosphate (R02142, EC 2.4.2.22, 2.4.2.8). Catalysed by hypoxanthine phosphoribosyltransferase: NF38_08370; xanthine phosphoribosyltransferase: NF38_01680, NF38_01760.
* Xanthosine 5'-phosphate <=> Xanthosine. Xanthosine 5'-phosphate + H2O <=> Xanthosine + Orthophosphate (R02719, EC 3.1.3.5). Catalysed by 5'-nucleotidase: NF38_07345; 5'/3'-nucleotidase: NF38_01635; 5'-nucleotidase / UDP-sugar diphosphatase: NF38_04395.
* Xanthosine <=> Xanthine. Xanthosine + Orthophosphate <=> Xanthine + alpha-D-Ribose 1-phosphate (R02297, EC 2.4.2.1). Catalysed by purine-nucleoside phosphorylase: deoD.
* dGTP <=> dGMP. dGTP + H2O <=> dGMP + Diphosphate (R01855, EC 3.6.1.-). Catalysed by XTP/dITP diphosphohydrolase: NF38_04105.
* dGTP <=> Deoxyguanosine. dGTP + H2O <=> Deoxyguanosine + Triphosphate (R01856, EC 3.1.5.1). Catalysed by dGTPase: NF38_06515.
* Deoxyguanosine <=> dGMP. dGMP + H2O <=> Deoxyguanosine + Orthophosphate (R01968, EC 3.1.3.5). Catalysed by 5'-nucleotidase: NF38_07345; 5'/3'-nucleotidase: NF38_01635; 5'-nucleotidase / UDP-sugar diphosphatase: NF38_04395.
* Deoxyguanosine <=> Guanine. Deoxyguanosine + Orthophosphate <=> Guanine + 2-Deoxy-D-ribose 1-phosphate (R01969, EC 2.4.2.1). Catalysed by purine-nucleoside phosphorylase: deoD.
* GTP <=> dGTP. GTP + Formate <=> dGTP + CO2 + H2O (R11633, EC 1.1.98.6). Catalysed by ribonucleoside-triphosphate reductase (formate): NF38_05100.
* Dihydrofolate <=> Folate. Dihydrofolate + NAD+ <=> Folate + NADH + H+ (R02235, EC 1.5.1.3). Catalysed by dihydrofolate reductase: NF38_00475.
* Folate <=> Tetrahydrofolate. Tetrahydrofolate + 2 NAD+ <=> Folate + 2 NADH + 2 H+ (R00937, EC 1.5.1.3). Catalysed by dihydrofolate reductase: NF38_00475.
* Tetrahydrofolate <=> 10-Formyltetrahydrofolate. 10-Formyltetrahydrofolate + H2O <=> Formate + Tetrahydrofolate (R00944, EC 3.5.1.10). Catalysed by formyltetrahydrofolate deformylase: NF38_07730.
* Folinic acid <=> 5,10-Methenyltetrahydrofolate. ATP + Folinic acid + H+ <=> ADP + Orthophosphate + 5,10-Methenyltetrahydrofolate (R02301, EC 6.3.3.2). Catalysed by 5-formyltetrahydrofolate cyclo-ligase: NF38_00655.
* Tetrahydrofolate <=> 10-Formyltetrahydrofolate. L-Methionyl-tRNA + 10-Formyltetrahydrofolate <=> Tetrahydrofolate + N-Formylmethionyl-tRNA (R03940, EC 2.1.2.9). Catalysed by methionyl-tRNA formyltransferase: fmt (NF38_02055).
* Tetrahydrofolate <=> 5,10-Methenyltetrahydrofolate. 5'-Phosphoribosylglycinamide + 5,10-Methenyltetrahydrofolate + H2O <=> 5'-Phosphoribosyl-N-formylglycinamide + Tetrahydrofolate (R04326, EC 2.1.2.2). Catalysed by phosphoribosylglycinamide formyltransferase 1: purN.
* Folate <=> Tetrahydrofolate. Tetrahydrofolate + 2 NADP+ <=> Folate + 2 NADPH + 2 H+ (R00940, EC 1.5.1.3). Catalysed by dihydrofolate reductase: NF38_00475.
* Dihydrofolate <=> Folate. Dihydrofolate + NADP+ <=> Folate + NADPH + H+ (R02236, EC 1.5.1.3). Catalysed by dihydrofolate reductase: NF38_00475.
* Thiosulfate <=> Sulfite. Thiosulfate + Cyanide ion <=> Sulfite + Thiocyanate (R01931, EC 2.8.1.1). Catalysed by thiosulfate sulfurtransferase: NF38_01735.
* P1,P4-Bis(5'-adenosyl)tetraphosphate <=> ADP. P1,P4-Bis(5'-adenosyl)tetraphosphate + H2O <=> 2 ADP (R00125, EC 3.6.1.41). Catalysed by bis(5'-nucleosyl)-tetraphosphatase (symmetrical): apaH (NF38_02320).
* Adenosine <=> Adenine. Adenosine + Orthophosphate <=> Adenine + alpha-D-Ribose 1-phosphate (R01561, EC 2.4.2.1). Catalysed by purine-nucleoside phosphorylase: deoD; purine-nucleoside/S-methyl-5'-thioadenosine phosphorylase / adenosine deaminase: NF38_04555.
* AMP <=> Adenine. AMP + Diphosphate <=> Adenine + 5-Phospho-alpha-D-ribose 1-diphosphate (R00190, EC 2.4.2.7). Catalysed by adenine phosphoribosyltransferase: NF38_06050.
* ATP <=> AMP. ATP + H2O <=> AMP + Diphosphate (R00087, EC 3.6.1.9). Catalysed by nucleoside triphosphate diphosphatase: NF38_02760.
* ATP <=> 3',5'-Cyclic AMP. ATP <=> 3',5'-Cyclic AMP + Diphosphate (R00089, EC 4.6.1.1). Catalysed by adenylate cyclase, class 1: NF38_01455.
* 3',5'-Cyclic AMP <=> AMP. 3',5'-Cyclic AMP + H2O <=> AMP (R00191, EC 3.1.4.53). Catalysed by 3',5'-cyclic-AMP phosphodiesterase: NF38_03060.
* dATP <=> dADP. dATP + Pyruvate <=> dADP + Phosphoenolpyruvate (R01138, EC 2.7.1.40). Catalysed by pyruvate kinase: NF38_07660.
* dADP <=> dAMP. ATP + dAMP <=> ADP + dADP (R01547, EC 2.7.4.3). Catalysed by adenylate kinase: NF38_03635.
* dAMP <=> Deoxyadenosine. dAMP + H2O <=> Deoxyadenosine + Orthophosphate (R02088, EC 3.1.3.5). Catalysed by 5'-nucleotidase: NF38_07345; 5'/3'-nucleotidase: NF38_01635; 5'-nucleotidase / UDP-sugar diphosphatase: NF38_04395.
* Deoxyadenosine <=> Adenine. Deoxyadenosine + Orthophosphate <=> Adenine + 2-Deoxy-D-ribose 1-phosphate (R02557, EC 2.4.2.1). Catalysed by purine-nucleoside phosphorylase: deoD.
* ATP <=> dATP. ATP + Formate <=> dATP + CO2 + H2O (R11634, EC 1.1.98.6). Catalysed by ribonucleoside-triphosphate reductase (formate): NF38_05100.
* Dimethyl sulfide <=> Dimethyl sulfoxide. Dimethyl sulfide + Menaquinone + H2O <=> Dimethyl sulfoxide + Menaquinol (R09501, EC 1.8.5.3). Catalysed by anaerobic dimethyl sulfoxide reductase subunit A: NF38_08855; anaerobic dimethyl sulfoxide reductase subunit B: NF38_08860; anaerobic dimethyl sulfoxide reductase subunit C: NF38_08865.
* 1-(5'-Phosphoribosyl)-5-amino-4-imidazolecarboxamide <=> 5-Amino-4-imidazolecarboxyamide. 1-(5'-Phosphoribosyl)-5-amino-4-imidazolecarboxamide + Diphosphate <=> 5-Amino-4-imidazolecarboxyamide + 5-Phospho-alpha-D-ribose 1-diphosphate (R04378, EC 2.4.2.7). Catalysed by adenine phosphoribosyltransferase: NF38_06050.
* Hypoxanthine <=> Deoxyinosine. Deoxyinosine + Orthophosphate <=> Hypoxanthine + 2-Deoxy-D-ribose 1-phosphate (R02748, EC 2.4.2.1). Catalysed by purine-nucleoside phosphorylase: deoD.
* IMP <=> Hypoxanthine. IMP + Diphosphate <=> Hypoxanthine + 5-Phospho-alpha-D-ribose 1-diphosphate (R01132, EC 2.4.2.8). Catalysed by hypoxanthine phosphoribosyltransferase: NF38_08370.
* Dimethylallyl diphosphate <=> tRNA containing 6-isopentenyladenosine. Dimethylallyl diphosphate + tRNA adenine <=> Diphosphate + tRNA containing 6-isopentenyladenosine (R01122, EC 2.5.1.75). Catalysed by tRNA dimethylallyltransferase: NF38_05135.
* 3-Methyl-2-oxobutanoic acid <=> L-Valine. L-Valine + Pyruvate <=> 3-Methyl-2-oxobutanoic acid + L-Alanine (R01215, EC 2.6.1.66). Catalysed by alanine-synthesizing transaminase: NF38_03950.
* 2-Oxobutanoate <=> Propanoyl-CoA. 2-Oxobutanoate + CoA <=> Propanoyl-CoA + Formate (R06987, EC 2.3.1.54). Catalysed by formate C-acetyltransferase: NF38_04530.
* alpha-D-Glucose <=> D-Fructose (R00878, EC 5.3.1.5). Catalysed by xylose isomerase: NF38_08565.
* D-Fructose 1-phosphate <=> Glycerone phosphate. D-Fructose 1-phosphate <=> Glycerone phosphate + D-Glyceraldehyde (R02568, EC 4.1.2.13). Catalysed by fructose-bisphosphate aldolase, class II: NF38_02455.
* D-Fructose 1-phosphate <=> D-Fructose 1,6-bisphosphate. ATP + D-Fructose 1-phosphate <=> ADP + D-Fructose 1,6-bisphosphate (R13203, EC 2.7.1.56). Catalysed by 1-phosphofructokinase: fruK (NF38_02830).
* D-Fructose <=> D-Fructose 1-phosphate. Protein N(pi)-phospho-L-histidine + D-Fructose <=> Protein histidine + D-Fructose 1-phosphate (R03232, EC 2.7.1.202). Catalysed by fructose PTS system EIIBC or EIIC component: NF38_02835.
* alpha-D-Glucose <=> beta-D-Glucose (R01602, EC 5.1.3.3). Catalysed by aldose 1-epimerase: galM.
* alpha-D-Glucose 6-phosphate <=> alpha-D-Glucose. Protein N(pi)-phospho-L-histidine + D-Glucose <=> Protein histidine + alpha-D-Glucose 6-phosphate (R02738, EC 2.7.1.199). Catalysed by sugar PTS system EIIA component: NF38_05670.
* CTP <=> CMP. CTP + H2O <=> CMP + Diphosphate (R00515, EC 3.6.1.9). Catalysed by nucleoside triphosphate diphosphatase: NF38_02760.
* CMP <=> Cytidine. CMP + H2O <=> Cytidine + Orthophosphate (R00511, EC 3.1.3.5). Catalysed by 5'-nucleotidase: NF38_07345; 5'/3'-nucleotidase: NF38_01635; 5'-nucleotidase / UDP-sugar diphosphatase: NF38_04395.
* Cytidine <=> Uridine. Cytidine + H2O <=> Uridine + Ammonia (R01878, EC 3.5.4.5). Catalysed by cytidine deaminase: NF38_06555.
* CMP <=> Cytidine. ATP + Cytidine <=> ADP + CMP (R00513, EC 2.7.1.48). Catalysed by uridine kinase: NF38_04770.
* CMP <=> Cytidine. UTP + Cytidine <=> UDP + CMP (R00516). Catalysed by uridine kinase: NF38_04770.
* CMP <=> Cytidine. GTP + Cytidine <=> GDP + CMP (R00517, EC 2.7.1.48). Catalysed by uridine kinase: NF38_04770.
* CMP <=> Cytidine. dATP + Cytidine <=> dADP + CMP (R01548). Catalysed by uridine kinase: NF38_04770.
* CMP <=> Cytidine. dGTP + Cytidine <=> dGDP + CMP (R02091). Catalysed by uridine kinase: NF38_04770.
* CMP <=> Cytidine. dCTP + Cytidine <=> dCDP + CMP (R02371). Catalysed by uridine kinase: NF38_04770.
* CMP <=> Cytidine. dUTP + Cytidine <=> dUDP + CMP (R02372). Catalysed by uridine kinase: NF38_04770.
* CDP <=> CMP. ATP + CMP <=> ADP + CDP (R00512, EC 2.7.4.25). Catalysed by CMP/dCMP kinase: NF38_05995.
* dCTP <=> dUTP. dCTP + H2O <=> dUTP + Ammonia (R02325, EC 3.5.4.13). Catalysed by dCTP deaminase: NF38_04765.
* dUDP <=> dUMP. ATP + dUMP <=> ADP + dUDP (R02098, EC 2.7.4.9). Catalysed by dTMP kinase: NF38_02780.
* dUTP <=> UTP. UTP + Formate <=> dUTP + CO2 + H2O (R11635, EC 1.1.98.6). Catalysed by ribonucleoside-triphosphate reductase (formate): NF38_05100.
* CTP <=> dCTP. CTP + Formate <=> dCTP + CO2 + H2O (R11636, EC 1.1.98.6). Catalysed by ribonucleoside-triphosphate reductase (formate): NF38_05100.
* L-Serine <=> Dehydroalanine. L-Serine <=> Dehydroalanine + H2O (R00590, EC 4.3.1.17). Catalysed by L-serine dehydratase: NF38_03940.
* L-Serine <=> 5,10-Methylenetetrahydromethanopterin. L-Serine + 5,6,7,8-Tetrahydromethanopterin <=> 5,10-Methylenetetrahydromethanopterin + Glycine + H2O (R09099, EC 2.1.2.1). Catalysed by glycine hydroxymethyltransferase: glyA.
* Chitobiose <=> N-Acetyl-D-glucosamine. Chitobiose + H2O <=> 2 N-Acetyl-D-glucosamine (R00022, EC 3.2.1.52). Catalysed by beta-N-acetylhexosaminidase: NF38_00165.
* Hydroxyproline <=> L-1-Pyrroline-3-hydroxy-5-carboxylate. Hydroxyproline + NAD+ <=> L-1-Pyrroline-3-hydroxy-5-carboxylate + NADH + H+ (R03291, EC 1.5.1.2). Catalysed by pyrroline-5-carboxylate reductase: NF38_03835.
* Hydroxyproline <=> L-1-Pyrroline-3-hydroxy-5-carboxylate. Hydroxyproline + NADP+ <=> L-1-Pyrroline-3-hydroxy-5-carboxylate + NADPH + H+ (R03293, EC 1.5.1.2). Catalysed by pyrroline-5-carboxylate reductase: NF38_03835.
* UMP <=> UTP. UTP + H2O <=> UMP + Diphosphate (R00662, EC 3.6.1.9). Catalysed by nucleoside triphosphate diphosphatase: NF38_02760.
* UMP <=> Uridine. UMP + H2O <=> Uridine + Orthophosphate (R00963, EC 3.1.3.5). Catalysed by 5'-nucleotidase: NF38_07345; 5'/3'-nucleotidase: NF38_01635; 5'-nucleotidase / UDP-sugar diphosphatase: NF38_04395.
* UMP <=> Uracil. UMP + Diphosphate <=> Uracil + 5-Phospho-alpha-D-ribose 1-diphosphate (R00966, EC 2.4.2.9). Catalysed by uracil phosphoribosyltransferase: upp (NF38_06040); pyrimidine operon attenuation protein / uracil phosphoribosyltransferase: NF38_02765.
* UMP <=> Uridine. UTP + Uridine <=> UDP + UMP (R00967). Catalysed by uridine kinase: NF38_04770.
* UMP <=> Uridine. GTP + Uridine <=> GDP + UMP (R00968, EC 2.7.1.48). Catalysed by uridine kinase: NF38_04770.
* UMP <=> Uridine. ITP + Uridine <=> IDP + UMP (R00970). Catalysed by uridine kinase: NF38_04770.
* UMP <=> Uridine. dGTP + Uridine <=> dGDP + UMP (R01880). Catalysed by uridine kinase: NF38_04770.
* UMP <=> Uridine. dTTP + Uridine <=> dTDP + UMP (R02097). Catalysed by uridine kinase: NF38_04770.
* UMP <=> Uridine. dCTP + Uridine <=> dCDP + UMP (R02327). Catalysed by uridine kinase: NF38_04770.
* UMP <=> Uridine. dUTP + Uridine <=> dUDP + UMP (R02332). Catalysed by uridine kinase: NF38_04770.
* Riboflavin <=> FMN. FMN + H2O <=> Riboflavin + Orthophosphate (R00548, EC 3.1.3.2). Catalysed by acid phosphatase (class B): NF38_02590.
* Thiamin diphosphate <=> Thiamin monophosphate. Thiamin diphosphate + H2O <=> Thiamin monophosphate + Orthophosphate (R00615, EC 3.6.1.-). Catalysed by ribosome biogenesis GTPase / thiamine phosphate phosphatase: NF38_05655.
* Thiamin diphosphate <=> Thiamin triphosphate. Thiamin diphosphate + ADP <=> Thiamin triphosphate + AMP (R11319, EC 2.7.4.3). Catalysed by adenylate kinase: NF38_03635.
* Inositol 1-phosphate <=> myo-Inositol. Inositol 1-phosphate + H2O <=> myo-Inositol + Orthophosphate (R01185, EC 3.1.3.25). Catalysed by myo-inositol-1(or 4)-monophosphatase: NF38_00280.
* Menaquinone <=> Menaquinol. Menaquinone + H+ + NADH <=> Menaquinol + NAD+ (R02964, EC 1.6.5.2). Catalysed by NAD(P)H dehydrogenase (quinone): NF38_07525.
* Links Ubiquinol and Ubiquinone. 2 Ubiquinol + Oxygen + 4 H+ <=> 2 Ubiquinone + 2 H2O + 4 H+ (R11325, EC 7.1.1.7). Catalysed by cytochrome bd ubiquinol oxidase subunit I: NF38_08740; cytochrome bd ubiquinol oxidase subunit II: NF38_08745.
* meso-2,6-Diaminoheptanedioate <=> UDP-N-acetylmuramoyl-L-alanyl-gamma-D-glutamyl-meso-2,6-diaminopimelate. ATP + UDP-N-acetylmuramoyl-L-alanyl-D-glutamate + meso-2,6-Diaminoheptanedioate <=> ADP + Orthophosphate + UDP-N-acetylmuramoyl-L-alanyl-gamma-D-glutamyl-meso-2,6-diaminopimelate (R02788, EC 6.3.2.13). Catalysed by UDP-N-acetylmuramoyl-L-alanyl-D-glutamate--2,6-diaminopimelate ligase: NF38_08470.
* UDP-N-acetylmuramoyl-L-alanyl-gamma-D-glutamyl-meso-2,6-diaminopimelate <=> UDP-N-acetylmuramoyl-L-alanyl-D-glutamyl-6-carboxy-L-lysyl-D-alanyl-D-alanine. ATP + UDP-N-acetylmuramoyl-L-alanyl-gamma-D-glutamyl-meso-2,6-diaminopimelate + D-Alanyl-D-alanine <=> ADP + Orthophosphate + UDP-N-acetylmuramoyl-L-alanyl-D-glutamyl-6-carboxy-L-lysyl-D-alanyl-D-alanine (R04617, EC 6.3.2.10). Catalysed by UDP-N-acetylmuramoyl-tripeptide--D-alanyl-D-alanine ligase: murF (NF38_08465).
* UDP-N-acetylmuramoyl-L-alanyl-D-glutamyl-6-carboxy-L-lysyl-D-alanyl-D-alanine <=> Undecaprenyl-diphospho-N-acetylmuramoyl-L-alanyl-D-glutamyl-meso-2,6-diaminopimeloyl-D-alanyl-D-alanine. UDP-N-acetylmuramoyl-L-alanyl-D-glutamyl-6-carboxy-L-lysyl-D-alanyl-D-alanine + di-trans,poly-cis-Undecaprenyl phosphate <=> UMP + Undecaprenyl-diphospho-N-acetylmuramoyl-L-alanyl-D-glutamyl-meso-2,6-diaminopimeloyl-D-alanyl-D-alanine (R05630, EC 2.7.8.13). Catalysed by phospho-N-acetylmuramoyl-pentapeptide-transferase: mraY (NF38_08460).
* Undecaprenyl-diphospho-N-acetylmuramoyl-L-alanyl-D-glutamyl-meso-2,6-diaminopimeloyl-D-alanyl-D-alanine <=> Undecaprenyl-diphospho-N-acetylmuramoyl-(N-acetylglucosamine)-L-alanyl-D-glutamyl-meso-2,6-diaminopimeloyl-D-alanyl-D-alanine. Undecaprenyl-diphospho-N-acetylmuramoyl-L-alanyl-D-glutamyl-meso-2,6-diaminopimeloyl-D-alanyl-D-alanine + UDP-N-acetyl-alpha-D-glucosamine <=> Undecaprenyl-diphospho-N-acetylmuramoyl-(N-acetylglucosamine)-L-alanyl-D-glutamyl-meso-2,6-diaminopimeloyl-D-alanyl-D-alanine + UDP (R05032, EC 2.4.1.227). Catalysed by UDP-N-acetylglucosamine--N-acetylmuramyl-(pentapeptide) pyrophosphoryl-undecaprenol N-acetylglucosamine transferase: NF38_08445.
* UDP-glucose <=> D-Glucose 1-phosphate. UDP-glucose + H2O <=> UMP + D-Glucose 1-phosphate (R00287, EC 3.6.1.9). Catalysed by nucleoside triphosphate diphosphatase: NF38_02760.
* O-Succinyl-L-homoserine <=> 2-Oxobutanoate. O-Succinyl-L-homoserine + H2O <=> 2-Oxobutanoate + Succinate + Ammonia (R00999, EC 2.5.1.48). Catalysed by cystathionine gamma-synthase: NF38_05060.
* O-Succinyl-L-homoserine <=> L-Homocysteine. O-Succinyl-L-homoserine + Hydrogen sulfide <=> L-Homocysteine + Succinate (R01288, EC 2.5.1.48). Catalysed by cystathionine gamma-synthase: NF38_05060.
* 3-Hydroxyanthranilate <=> Cinnavalininate. 2 3-Hydroxyanthranilate + 4 Oxygen <=> Cinnavalininate + 2 Superoxide + 2 Hydrogen peroxide + 2 H+ (R02670, EC 1.11.1.6). Catalysed by catalase: NF38_00325.
* Nicotinate D-ribonucleotide <=> Deamino-NAD+. Deamino-NAD+ + H2O <=> AMP + Nicotinate D-ribonucleotide (R03004, EC 3.6.1.22, 3.6.1.9). Catalysed by NAD+ diphosphatase: NF38_02910; nucleoside triphosphate diphosphatase: NF38_02760.

Name of this pathway: Metabolic pathways - Haemophilus influenzae Hi375
KEGG pathway hih01100
